Streptomycin biosynthesis in Lactiplantibacillus plantarum 2165
Subsystem of Lactobacillus plantarum 2165 (Tjmoutinho/Lactobacillus), a genome-scale metabolic model of Lactiplantibacillus plantarum 2165. It holds 7 reactions and 8 genes.
The model file names no subsystems; reactions are grouped by the subsystem or pathway that their identifiers have in BiGG, VMH, KEGG or MetaCyc, so a group may be only a fragment of its pathway.

- Glucose-1-phosphate + TTP <-> PPi + dTDPglucose in the cytosol. dTTP:alpha-D-glucose-1-phosphate thymidylyltransferase (EC 2.7.7.24), encoded by 1385855_._3_._peg_._2971.
- dTDPglucose -> H2O + dTDP-4-oxo-6-deoxy-D-glucose in the cytosol. dTDPglucose 4,6-hydro-lyase (EC 4.2.1.46), encoded by 1385855_._3_._peg_._2958.
- dTDP-4-oxo-6-deoxy-D-glucose <-> dTDP-4-oxo-L-rhamnose in the cytosol. dTDP-4-dehydro-6-deoxy-D-glucose 3,5-epimerase (EC 5.1.3.13), encoded by 1385855_._3_._peg_._2972.
- NADP + dTDP-rhamnose <-> NADPH + H+ + dTDP-4-oxo-L-rhamnose in the cytosol. dTDP-6-deoxy-L-mannose:NADP+ 4-oxidoreductase (EC 1.1.1.133), encoded by 1385855_._3_._peg_._2959 or 1385855_._3_._peg_._2959.
- H2O + Inositol 3-phosphate -> Phosphate + L-Inositol in the cytosol. 1D-myo-Inositol 3-phosphate phosphohydrolase (EC 3.1.3.25), encoded by 1385855_._3_._peg_._1404.
- ATP + Streptomycin <-> ADP + Streptomycin 6-phosphate in the cytosol. ATP:streptomycin 6-phosphotransferase (EC 2.7.1.72), encoded by 1385855_._3_._peg_._1634 or 1385855_._3_._peg_._276.
- ATP + D-Glucose <-> ADP + H+ + D-glucose-6-phosphate in the cytosol. ATP:D-glucose 6-phosphotransferase (EC 2.7.1.1, 2.7.1.2), encoded by 1385855_._3_._peg_._427.